One subsystem of AlgaGEM (anvasquezre/cobrapy_pipeline), a genome-scale metabolic model of an organism or community that the file does not name: 22 reactions and 24 genes.

1. cystathionine gamma-synthase, chloroplast / O-succinylhomoserine (Thiol)-lyase (CGS), EC 2.5.1.48
   O-Acetyl-L-homoserine + Hydrogen sulfide_c → L-Homocysteine + Acetate_c  (cytosol)
   Genes: CHLREDRAFT_24268

2. cystathionine gamma-synthase, chloroplast / O-succinylhomoserine (Thiol)-lyase (CGS), EC 2.5.1.48
   O-Acetyl-L-homoserine + Thiosulfate + Thioredoxin + H+_c ⇌ L-Homocysteine + Sulfite + Oxidized thioredoxin + Acetate_c  (cytosol)
   Genes: CHLREDRAFT_24268

3. cystathionine gamma-synthase, chloroplast / O-succinylhomoserine (Thiol)-lyase (CGS), EC 2.5.1.48
   O-Acetyl-L-homoserine + L-Cysteine_c ⇌ L-Cystathionine + Acetate_c  (cytosol)
   Genes: CHLREDRAFT_24268

4. cystathionine beta-lyase, chloroplast / beta-cystathionase / cysteine lyase (CBL), EC 4.4.1.8
   L-Cystathionine + H2O_c → L-Homocysteine + NH3_c + Pyruvate_c  (cytosol)
   Genes: CHLREDRAFT_196483

5. homocysteine S-methyltransferase 3 (HMT-3), EC 2.1.1.10
   S-Adenosyl-L-methionine + L-Homocysteine → S-Adenosyl-L-homocysteine + L-Methionine_c  (cytosol)
   Genes: CHLREDRAFT_195332

6. S-adenosylmethionine synthetase 1 (SAM1), EC 2.5.1.6
   ATP_c + L-Methionine_c + H2O_c → Orthophosphate_c + Pyrophosphate_c + S-Adenosyl-L-methionine  (cytosol)
   Genes: CHLREDRAFT_182408

7. adenosylmethionine decarboxylase family protein, EC 4.1.1.50
   S-Adenosyl-L-methionine → S-Adenosylmethioninamine + CO2_c  (cytosol)
   Genes: CHLREDRAFT_183928

8. spermidine synthase 1 (SPDSYN1) / putrescine aminopropyltransferase 1, EC 2.5.1.16
   S-Adenosylmethioninamine + Putrescine → 5'-Methylthioadenosine + Spermidine  (cytosol)
   Genes: CHLREDRAFT_206050 or CHLREDRAFT_206069

9. DNA (cytosine-5-)-methyltransferase, putative, EC 2.1.1.37
   S-Adenosyl-L-methionine + DNA cytosine → S-Adenosyl-L-homocysteine + DNA 5-methylcytosine  (cytosol)
   Genes: CHLREDRAFT_154586 or CHLREDRAFT_15852 or CHLREDRAFT_8793

10. adenosylhomocysteinase, putative / S-adenosyl-L-homocysteine hydrolase, putative / AdoHcyase, putative, EC 3.3.1.1
   S-Adenosyl-L-homocysteine + H2O_c → Adenosine + L-Homocysteine  (cytosol)
   Genes: CHLREDRAFT_129593

11. cobalamin-dependent methionine synthase (EC:2.1.1.13)
   5-Methyltetrahydrofolate + L-Homocysteine ⇌ Tetrahydrofolate + L-Methionine_c  (cytosol)
   Genes: CHLREDRAFT_76715 or nf

12. methionyl-tRNA synthetase / methionine--tRNA ligase / MetRS (cpMetRS), EC 6.1.1.10
   ATP_c + L-Methionine_c + tRNA(Met) → AMP_c + Pyrophosphate_c + L-Methionyl-tRNA  (cytosol)
   Genes: CHLREDRAFT_104732 or CHLREDRAFT_114761 or CHLREDRAFT_175227

13. formyltransferase, putative, EC 2.1.2.9
   L-Methionyl-tRNA + 10-Formyltetrahydrofolate → Tetrahydrofolate + N-Formylmethionyl-tRNA  (cytosol)
   Genes: CHLREDRAFT_148884 or CHLREDRAFT_83209

14. cystathionine gamma-synthase, chloroplast / O-succinylhomoserine (Thiol)-lyase (CGS), EC 2.5.1.48
   O-Succinyl-L-homoserine + Sulfide ⇌ L-Homocysteine + Succinate_c  (cytosol)
   Genes: CHLREDRAFT_24268

15. cystathionine beta-synthase, EC 4.2.1.22
   L-Serine_c + L-Homocysteine → L-Cystathionine + H2O_c  (cytosol)
   Genes: CHLREDRAFT_175651

16. cystathionine gamma-synthase, chloroplast / O-succinylhomoserine (Thiol)-lyase (CGS), EC 2.5.1.48
   O-Succinyl-L-homoserine + H2O_c ⇌ 2-Oxobutanoate + Succinate_c + NH3_c  (cytosol)
   Genes: CHLREDRAFT_24268

17. L-Cystathionine Lysteine-lyase (deaminating), EC 4.4.1.1
   L-Cysteine_c + NH3_c + 2-Oxobutanoate → L-Cystathionine + H2O_c  (cytosol)
   Genes: nf

18. 5-methyltetrahydropteroyltriglutamate--homocysteine methyltransferase, putative / vitamin-B12-independent methionine synthase, putative / cobalamin-independent methionine synthase, putative, EC 2.1.1.14
   5-Methyltetrahydropteroyltri-L-glutamate + L-Homocysteine → Tetrahydropteroyltri-L-glutamate + L-Methionine_c  (cytosol)
   Genes: CHLREDRAFT_154307

19. homoserine O-succinyltransferase, EC 2.3.1.46
   Succinyl-CoA + L-Homoserine → CoA_c + O-Succinyl-L-homoserine  (cytosol)
   Genes: nf

20. cystathionine gamma-synthase, chloroplast / O-succinylhomoserine (Thiol)-lyase (CGS), EC 2.5.1.48
   O-Succinyl-L-homoserine + L-Cysteine_c → L-Cystathionine + Succinate_c  (cytosol)
   Genes: CHLREDRAFT_24268

21. CHLREDRAFT_149134 eukaryotic initiation factor  [SP:A8J3H6_CHLRE]
   S-Methyl-5-thio-D-ribose 1-phosphate → S-Methyl-5-thio-D-ribulose 1-phosphate  (cytosol)
   Genes: CHLREDRAFT_149134

22. aminotransferase, putative, EC 2.6.1.5
   4-Methylthio-2-oxobutanoic acid + L-Glutamate_c → L-Methionine_c + 2-Oxoglutarate_c  (cytosol)
   Genes: At2g20610 or At2g24850 or At5g53970

Genes: CHLREDRAFT_182408, CHLREDRAFT_183928, CHLREDRAFT_129593, CHLREDRAFT_195332, CHLREDRAFT_76715, nf, CHLREDRAFT_24268, CHLREDRAFT_196483, CHLREDRAFT_175651, CHLREDRAFT_206050, CHLREDRAFT_206069, CHLREDRAFT_104732, CHLREDRAFT_114761, CHLREDRAFT_175227, CHLREDRAFT_148884, CHLREDRAFT_83209, CHLREDRAFT_154307, CHLREDRAFT_149134, CHLREDRAFT_154586, CHLREDRAFT_15852, CHLREDRAFT_8793, At2g20610, At2g24850, At5g53970

Subsystem: Methionine metabolism